KBase model GCF_001447335.1: Riboflavin metabolism
Organism: Aeromonas schubertii
9 reactions and 7 genes.
The model file names no subsystems; reactions are grouped by the subsystem or pathway that their identifiers have in BiGG, VMH, KEGG or MetaCyc, so a group may be only a fragment of its pathway.

- D-Ribulose5-phosphate => Formate + H+ + 3-4-dihydroxy-2-butanone4-phosphate in the cytosol. D-ribulose 5-phosphate formate-lyase (L-3,4-dihydroxybutan-2-one 4-phosphate-forming) (EC 4.1.99.12), encoded by WL1483_RS08745 and WL1483_RS05165.
- 4--1-D-Ribitylamino-5-aminouracil + 3-4-dihydroxy-2-butanone4-phosphate <=> 2 H2O + Phosphate + H+ + 6-7-Dimethyl-8--1-D-ribityllumazine in the cytosol. 5-amino-6-(D-ribitylamino)uracil butanedionetransferase (EC 2.5.1.78), encoded by WL1483_RS05180.
- H+ + 2 6-7-Dimethyl-8--1-D-ribityllumazine => Riboflavin + 4--1-D-Ribitylamino-5-aminouracil in the cytosol. 6,7-Dimethyl-8-(1-D-ribityl)lumazine:6,7-dimethyl-8-(1-D-ribityl)lumazine 2,3-butanediyltransferase (EC 2.5.1.9), encoded by WL1483_RS05160 and WL1483_RS11155.
- ATP + Riboflavin <=> ADP + FMN + H+ in the cytosol. ATP:riboflavin 5'-phosphotransferase (EC 2.7.1.26), encoded by WL1483_RS01915.
- ATP + FMN => PPi + FAD in the cytosol. ATP:FMN adenylyltransferase (EC 2.7.7.2), encoded by WL1483_RS01915.
- 3 H2O + GTP => PPi + Formate + 3 H+ + 2,5-Diamino-6-(5'-phosphoribosylamino)-4-pyrimidineone in the cytosol. GTP 7,8-8,9-dihydrolase (diphosphate-forming) (EC 3.5.4.25), encoded by WL1483_RS08745 and WL1483_RS05165.
- H2O + H+ + 2,5-Diamino-6-(5'-phosphoribosylamino)-4-pyrimidineone => NH3 + 5-Amino-6--5-phosphoribosylaminouracil in the cytosol. 2,5-Diamino-6-hydroxy-4-(5-phosphoribosylamino)-pyrimidine 2-aminohydrolase (EC 3.5.4.26), encoded by WL1483_RS05155.
- NADP + 5-Amino-6--5-phosphoribitylaminouracil <=> NADPH + H+ + 5-Amino-6--5-phosphoribosylaminouracil in the cytosol. 5-amino-6-(5-phosphoribitylamino)uracil:NADP+ 1'-oxidoreductase (EC 1.1.1.193), encoded by WL1483_RS05155.
- H2O + 5-Amino-6--5-phosphoribitylaminouracil => Phosphate + 4--1-D-Ribitylamino-5-aminouracil in the cytosol. pyrimidine phosphatase (EC 3.1.3.-, 3.1.3.104), no gene assigned.